Cardiolipin Biosynthesis CL(20:4(5Z,8Z,11Z,14Z)/20:4(5Z,8Z,11Z,14Z)/22:6(4Z,7Z,10Z,13Z,16Z,19Z)/20:4(5Z,8Z,11Z,14Z)) (SMP0072153, PW073169)

Organism: Mus musculus
Category: Metabolic

Description:
Cardiolipin (CL) is an important component of the inner mitochondrial membrane where it constitutes about 20% of the total lipid composition. It is essential for the optimal function of numerous enzymes that are involved in mitochondrial energy metabolism (Wikipedia). Cardiolipin biosynthesis occurs mainly in the mitochondria, but there also exists an alternative synthesis route for CDP-diacylglycerol that takes place in the endoplasmic reticulum. This second route may supplement this pathway. All membrane-localized enzymes are coloured dark green in the image. First, dihydroxyacetone phosphate (or glycerone phosphate) from glycolysis is used by the cytosolic enzyme glycerol-3-phosphate dehydrogenase [NAD(+)] to synthesize sn-glycerol 3-phosphate. Second, the mitochondrial outer membrane enzyme glycerol-3-phosphate acyltransferase esterifies an acyl-group to the sn-1 position of sn-glycerol 3-phosphate to form 1-acyl-sn-glycerol 3-phosphate (lysophosphatidic acid or LPA). Third, the enzyme 1-acyl-sn-glycerol-3-phosphate acyltransferase converts LPA into phosphatidic acid (PA or 1,2-diacyl-sn-glycerol 3-phosphate) by esterifying an acyl-group to the sn-2 position of the glycerol backbone. PA is then transferred to the inner mitochondrial membrane to continue cardiolipin synthesis. Fourth, magnesium-dependent phosphatidate cytidylyltransferase catalyzes the conversion of PA into CDP-diacylglycerol. Fifth, CDP-diacylglycerol--glycerol-3-phosphate 3-phosphatidyltransferase synthesizes phosphatidylglycerophosphate (PGP). Sixth, phosphatidylglycerophosphatase and protein-tyrosine phosphatase dephosphorylates PGP to form phosphatidylglycerol (PG). Last, cardiolipin synthase catalyzes the synthesis of cardiolipin by transferring a phosphatidyl group from a second CDP-diacylglycerol to PG. It requires a divalent metal cation cofactor.

Proteins:
Glycerol-3-phosphate acyltransferase 1, mitochondrial (Gpam, Q61586); Phosphatidylglycerophosphatase and protein-tyrosine phosphatase 1 (Ptpmt1, Q66GT5); CDP-diacylglycerol--glycerol-3-phosphate 3-phosphatidyltransferase, mitochondrial (Pgs1, Q8BHF7); Phosphatidate cytidylyltransferase 2 (Cds2, Q99L43); 1-acyl-sn-glycerol-3-phosphate acyltransferase epsilon (Agpat5, Q9D1E8); Cardiolipin synthase (CMP-forming) (Crls1, Q80ZM8); Glycerol-3-phosphate dehydrogenase [NAD(+)], cytoplasmic (Gpd1, P13707)

Metabolites:
Arachidonyl-CoA; CDP-DG(20:4(5Z,8Z,11Z,14Z)/20:4(5Z,8Z,11Z,14Z)); CDP-DG(22:6(4Z,7Z,10Z,13Z,16Z,19Z)/20:4(5Z,8Z,11Z,14Z)); CL(20:4(5Z,8Z,11Z,14Z)/20:4(5Z,8Z,11Z,14Z)/22:6(4Z,7Z,10Z,13Z,16Z,19Z)/20:4(5Z,8Z,11Z,14Z)); Coenzyme A; Cytidine monophosphate; Cytidine triphosphate; Dihydroxyacetone phosphate; Glycerol 3-phosphate; Hydrogen Ion; LPA(20:4(5Z,8Z,11Z,14Z)/0:0); NAD; NADH; PA(20:4(5Z,8Z,11Z,14Z)/20:4(5Z,8Z,11Z,14Z)); PG(20:4(5Z,8Z,11Z,14Z)/20:4(5Z,8Z,11Z,14Z)); PGP(20:4(5Z,8Z,11Z,14Z)/20:4(5Z,8Z,11Z,14Z)); Phosphate; Pyrophosphate; Water

Steps:
1. NADH + Dihydroxyacetone phosphate + Hydrogen Ion => NAD + Glycerol 3-phosphate; catalyst: Glycerol-3-phosphate dehydrogenase [NAD(+)], cytoplasmic (Gpd1)
2. Arachidonyl-CoA + Glycerol 3-phosphate => Coenzyme A + LPA(20:4(5Z,8Z,11Z,14Z)/0:0); catalyst: Glycerol-3-phosphate acyltransferase 1, mitochondrial (Gpam)
3. LPA(20:4(5Z,8Z,11Z,14Z)/0:0) + Arachidonyl-CoA => Coenzyme A + PA(20:4(5Z,8Z,11Z,14Z)/20:4(5Z,8Z,11Z,14Z)); catalyst: 1-acyl-sn-glycerol-3-phosphate acyltransferase epsilon (Agpat5)
4. Transport: PA(20:4(5Z,8Z,11Z,14Z)/20:4(5Z,8Z,11Z,14Z)) [Mitochondrial Outer Membrane] => PA(20:4(5Z,8Z,11Z,14Z)/20:4(5Z,8Z,11Z,14Z)) [Mitochondrial Inner Membrane]
5. Cytidine triphosphate + PA(20:4(5Z,8Z,11Z,14Z)/20:4(5Z,8Z,11Z,14Z)) => Pyrophosphate + CDP-DG(20:4(5Z,8Z,11Z,14Z)/20:4(5Z,8Z,11Z,14Z)); catalyst: Phosphatidate cytidylyltransferase 2 (Cds2); EC 2.7.7.41
6. CDP-DG(20:4(5Z,8Z,11Z,14Z)/20:4(5Z,8Z,11Z,14Z)) + Glycerol 3-phosphate => Cytidine monophosphate + PGP(20:4(5Z,8Z,11Z,14Z)/20:4(5Z,8Z,11Z,14Z)); catalyst: CDP-diacylglycerol--glycerol-3-phosphate 3-phosphatidyltransferase, mitochondrial (Pgs1); EC 2.7.8.5
7. Water + PGP(20:4(5Z,8Z,11Z,14Z)/20:4(5Z,8Z,11Z,14Z)) => Phosphate + PG(20:4(5Z,8Z,11Z,14Z)/20:4(5Z,8Z,11Z,14Z)); catalyst: Phosphatidylglycerophosphatase and protein-tyrosine phosphatase 1 (Ptpmt1)
8. CDP-DG(22:6(4Z,7Z,10Z,13Z,16Z,19Z)/20:4(5Z,8Z,11Z,14Z)) + PG(20:4(5Z,8Z,11Z,14Z)/20:4(5Z,8Z,11Z,14Z)) => Cytidine monophosphate + CL(20:4(5Z,8Z,11Z,14Z)/20:4(5Z,8Z,11Z,14Z)/22:6(4Z,7Z,10Z,13Z,16Z,19Z)/20:4(5Z,8Z,11Z,14Z)); catalyst: Cardiolipin synthase (CMP-forming) (Crls1)

Linked pathways:
Glycolysis via Dihydroxyacetone phosphate